Organism: Saccharomyces cerevisiae S288C
Source: YMDB

Reactions of these enzymes among the pathway's metabolites
1. 3-dehydro-4-methylzymosterol + NADPH + hydron => NADP + 4alpha-methylzymosterol; enzyme: 3-keto-steroid reductase (ERG27)
2. 4alpha-methylzymosterol + hydron + oxygen + NADPH => water + NADP + 4α-hydroxymethyl-5α-cholesta-8,24-dien-3β-ol; enzyme: C-4 methylsterol oxidase (ERG25)
3. 4α-hydroxymethyl-5α-cholesta-8,24-dien-3β-ol + Hydrogen Ion + Oxygen + NADPH => 4α-formyl-5α-cholesta-8,24-dien-3β-ol + Water + NADP; enzyme: C-4 methylsterol oxidase (ERG25)
4. 4alpha-methylzymosterol + NADPH + hydron + oxygen <=> NADP + zymosterol intermediate 1a + water; enzyme: C-4 methylsterol oxidase (ERG25)
5. zymosterol intermediate 1a + NADPH + hydron + oxygen <=> water + zymosterol intermediate 1b + NADP; enzyme: C-4 methylsterol oxidase (ERG25)
6. Adenosine triphosphate + 5-Diphosphomevalonic acid => ADP + phosphate + Isopentenyl pyrophosphate + Carbon dioxide; enzyme: Diphosphomevalonate decarboxylase (MVD1)
7. Isopentenyl pyrophosphate <=> Dimethylallylpyrophosphate; enzyme: Isopentenyl-diphosphate Delta-isomerase (IDI1)
8. Dimethylallylpyrophosphate + Isopentenyl pyrophosphate => Geranyl-PP + Pyrophosphate; enzyme: Farnesyl pyrophosphate synthase (ERG20)
9. Isopentenyl pyrophosphate + Geranyl-PP => Pyrophosphate + 2-trans,6-trans-farnesyl diphosphate; enzyme: Farnesyl pyrophosphate synthase (ERG20)
10. 2-trans,6-trans-farnesyl diphosphate + NADPH + hydron => NADP + squalene + Pyrophosphate; enzyme: Squalene synthase (ERG9)
11. squalene + oxygen + NADPH => (S)-2,3-epoxysqualene + water + NADP; enzyme: Squalene monooxygenase (ERG1)
12. (S)-2,3-epoxysqualene => Lanosterin; enzyme: Lanosterol synthase (ERG7)
13. Lanosterin + oxygen + NADPH => 4,4-Dimethylcholesta-8,14,24-trienol + Formic acid + NADP + water; enzyme: Lanosterol 14-alpha demethylase (ERG11)
14. 4,4-Dimethylcholesta-8,14,24-trienol + NADPH => 4,4-Dimethyl-5a-cholesta-8,24-dien-3-b-ol + NADP; enzyme: Delta(14)-sterol reductase (ERG24)
15. 4,4-Dimethyl-5a-cholesta-8,24-dien-3-b-ol + hydron + oxygen + NADPH => 4alpha-methylzymosterol + water + NADP; enzyme: C-4 methylsterol oxidase (ERG25)
16. 4,4-Dimethyl-5a-cholesta-8,24-dien-3-b-ol + hydron + oxygen + NADPH => 4α-hydroxymethyl-4β-methyl-5α-cholesta-8,24-dien-3β-ol + NADP + water; enzyme: C-4 methylsterol oxidase (ERG25)
17. 4α-hydroxymethyl-4β-methyl-5α-cholesta-8,24-dien-3β-ol + hydron + oxygen + NADPH => 4α-formyl-4β-methyl-5α-cholesta-8,24-dien-3β-ol + water + NADP; enzyme: C-4 methylsterol oxidase (ERG25)
18. 4α-formyl-4β-methyl-5α-cholesta-8,24-dien-3β-ol + oxygen + NADPH => 4β-methyl-4α-carboxy-cholesta-8,24-dien-3β-ol + water + NADP; enzyme: C-4 methylsterol oxidase (ERG25)
19. 4β-methyl-4α-carboxy-cholesta-8,24-dien-3β-ol + NADP => 3-Keto-4-methylzymosterol + Carbon dioxide + NADPH; enzyme: Sterol-4-alpha-carboxylate 3-dehydrogenase, decarboxylating (ERG26)
20. 3-Keto-4-methylzymosterol + NADPH => 4alpha-methylzymosterol + NADP; enzyme: 3-keto-steroid reductase (ERG27)
21. Geranyl-PP + Isopentenyl pyrophosphate => Farnesyl pyrophosphate + Pyrophosphate; enzyme: Farnesyl pyrophosphate synthase (ERG20)
22. Farnesyl pyrophosphate + NADPH => squalene + NADP + Pyrophosphate; enzyme: Squalene synthase (ERG9)
23. 4α-carboxy-5α-cholesta-8,24-dien-3β-ol + NADP => zymosterol intermediate 2 + Carbon dioxide + NADPH; enzyme: Sterol-4-alpha-carboxylate 3-dehydrogenase, decarboxylating (ERG26)
24. zymosterol intermediate 2 + NADPH + hydron => zymosterol + NADP; enzyme: 3-keto-steroid reductase (ERG27)
25. zymosterol + S-Adenosyl-L-methionine => 24-methylidene-5alpha-cholest-8-en-3beta-ol + S-Adenosylhomocysteine + hydron; enzyme: Sterol 24-C-methyltransferase (ERG6)
26. 24-methylidene-5alpha-cholest-8-en-3beta-ol => episterol; enzyme: C-8 sterol isomerase (ERG2)
27. episterol + hydron + oxygen + Pentane => 5,7,24(28)-Ergostatrienol + water + ferricytochrome c; enzyme: C-5 sterol desaturase (ERG3)
28. zymosterol + S-Adenosylmethionine => 24-methylidene-5alpha-cholest-8-en-3beta-ol + S-Adenosylhomocysteine + hydron; enzyme: Sterol 24-C-methyltransferase (ERG6)
29. 3-Hydroxy-3-methylglutaryl-CoA + NADPH => (R)-Mevalonic acid + NADP + Coenzyme A; enzyme: 3-hydroxy-3-methylglutaryl-coenzyme A reductase 1 (HMG1), 3-hydroxy-3-methylglutaryl-coenzyme A reductase 2 (HMG2)
30. NADP + (R)-Mevalonic acid + Coenzyme A <=> 3-Hydroxy-3-methylglutaryl-CoA + hydron + NADPH; enzyme: 3-hydroxy-3-methylglutaryl-coenzyme A reductase 1 (HMG1), 3-hydroxy-3-methylglutaryl-coenzyme A reductase 2 (HMG2)
31. 3-Hydroxy-3-methylglutaryl-CoA + hydron + Coenzyme A <=> Acetyl-CoA + water + acetoacetyl-CoA; enzyme: Hydroxymethylglutaryl-CoA synthase (ERG13)
32. Acetyl-CoA + acetoacetyl-CoA + water => 3-Hydroxy-3-methylglutaryl-CoA + Coenzyme A; enzyme: Hydroxymethylglutaryl-CoA synthase (ERG13)
33. Acetoacetyl-CoA => 3-Hydroxy-3-methylglutaryl-CoA; enzyme: Hydroxymethylglutaryl-CoA synthase (ERG13)
34. 2 Acetyl-CoA <=> Acetoacetyl-CoA + Coenzyme A; enzyme: 3-ketoacyl-CoA thiolase, peroxisomal (POT1)
35. (R)-Mevalonic acid + Adenosine triphosphate => Mevalonic acid-5P + ADP; enzyme: Mevalonate kinase (ERG12)

Proteins
Lanosterol 14-alpha demethylase (ERG11, YHR007C, P10614); 3-keto-steroid reductase (ERG27, YLR100W, Q12452); 3-hydroxy-3-methylglutaryl-coenzyme A reductase 1 (HMG1, YML075C, P12683); 3-hydroxy-3-methylglutaryl-coenzyme A reductase 2 (HMG2, YLR450W, P12684); Hydroxymethylglutaryl-CoA synthase (ERG13, YML126C, P54839); 3-ketoacyl-CoA thiolase, peroxisomal (POT1, YIL160C, P27796); Mevalonate kinase (ERG12, YMR208W, P07277); Farnesyl pyrophosphate synthase (ERG20, YJL167W, P08524); Isopentenyl-diphosphate Delta-isomerase (IDI1, YPL117C, P15496); Diphosphomevalonate decarboxylase (MVD1, YNR043W, P32377); Squalene monooxygenase (ERG1, YGR175C, P32476); Sterol-4-alpha-carboxylate 3-dehydrogenase, decarboxylating (ERG26, YGL001C, P53199); C-4 methylsterol oxidase (ERG25, YGR060W, P53045); Sterol 24-C-methyltransferase (ERG6, YML008C, P25087); Squalene synthase (ERG9, YHR190W, P29704); Lanosterol synthase (ERG7, YHR072W, P38604); Delta(14)-sterol reductase (ERG24, YNL280C, P32462); C-5 sterol desaturase (ERG3, YLR056W, P32353); C-8 sterol isomerase (ERG2, YMR202W, P32352)

Metabolites
Coenzyme A; Palmitic acid; Dimethylallylpyrophosphate; Adenosine triphosphate; Mevalonic acid-5P; S-Adenosylhomocysteine; Isopentenyl pyrophosphate; Pyrophosphate; Farnesyl pyrophosphate; Lanosterin; Geranyl-PP; 4,4-Dimethylcholesta-8,14,24-trienol; 4,4-Dimethyl-5a-cholesta-8,24-dien-3-b-ol; S-Adenosylmethionine; Acetyl-CoA; Cholesterol; 2-trans,6-trans-farnesyl diphosphate; Formic acid; 5-Diphosphomevalonic acid; NADPH; NADP; S-Adenosyl-L-methionine; acetoacetyl-CoA; episterol; ergosterol; 24-methylidene-5alpha-cholest-8-en-3beta-ol; zymosterol; ergosta-5,7,22,24(28)-tetraen-3beta-ol; zymosterol intermediate 2; 3-dehydro-4-methylzymosterol; 4alpha-methylzymosterol; zymosterol intermediate 1a; zymosterol intermediate 1b; geranyl diphosphate; (R)-Mevalonic acid; 3-Hydroxy-3-methylglutaryl-CoA; (S)-2,3-epoxysqualene; squalene; cerotic acid; hydron; (S)-3-hydroxy-3-methylglutaryl-CoA; water; oxygen; phosphate; Carbon dioxide; ADP; PA(16:0/16:1(9Z)); 7,8-Didehydrodesmosterol; CE(16:0); Desmosterol(1S,2R,5S,10S,11S,14R,15R)-2,15-dimethyl-14-[(2R)-6-methylhept-5-en-2-yl]tetracyclo[8.7.0.0^{2,7}.0^{11,15}]heptadec-7-en-5-olC27H44O; 3-Keto-4-methylzymosterol; Pentane; ferricytochrome c; 4α-hydroxymethyl-4β-methyl-5α-cholesta-8,24-dien-3β-ol; 4α-formyl-4β-methyl-5α-cholesta-8,24-dien-3β-ol; 4β-methyl-4α-carboxy-cholesta-8,24-dien-3β-ol; 4α-hydroxymethyl-5α-cholesta-8,24-dien-3β-ol; 4α-formyl-5α-cholesta-8,24-dien-3β-ol; 4α-carboxy-5α-cholesta-8,24-dien-3β-ol; 5,7,24(28)-Ergostatrienol

Pathway: Cholesterol biosynthesis and metabolism CE(16:0) (PW002550)